Cardiolipin Biosynthesis CL(i-16:0/17:0/18:0/i-19:0) (PW323579)

Organism: Mus musculus
Category: Metabolic
Propagated by homology from PW239579

Description:
Cardiolipin (CL) is an important component of the inner mitochondrial membrane where it constitutes about 20% of the total lipid composition. It is essential for the optimal function of numerous enzymes that are involved in mitochondrial energy metabolism (Wikipedia). Cardiolipin biosynthesis occurs mainly in the mitochondria, but there also exists an alternative synthesis route for CDP-diacylglycerol that takes place in the endoplasmic reticulum. This second route may supplement this pathway. All membrane-localized enzymes are coloured dark green in the image. First, dihydroxyacetone phosphate (or glycerone phosphate) from glycolysis is used by the cytosolic enzyme glycerol-3-phosphate dehydrogenase [NAD(+)] to synthesize sn-glycerol 3-phosphate. Second, the mitochondrial outer membrane enzyme glycerol-3-phosphate acyltransferase esterifies an acyl-group to the sn-1 position of sn-glycerol 3-phosphate to form 1-acyl-sn-glycerol 3-phosphate (lysophosphatidic acid or LPA). Third, the enzyme 1-acyl-sn-glycerol-3-phosphate acyltransferase converts LPA into phosphatidic acid (PA or 1,2-diacyl-sn-glycerol 3-phosphate) by esterifying an acyl-group to the sn-2 position of the glycerol backbone. PA is then transferred to the inner mitochondrial membrane to continue cardiolipin synthesis. Fourth, magnesium-dependent phosphatidate cytidylyltransferase catalyzes the conversion of PA into CDP-diacylglycerol. Fifth, CDP-diacylglycerol--glycerol-3-phosphate 3-phosphatidyltransferase synthesizes phosphatidylglycerophosphate (PGP). Sixth, phosphatidylglycerophosphatase and protein-tyrosine phosphatase dephosphorylates PGP to form phosphatidylglycerol (PG). Last, cardiolipin synthase catalyzes the synthesis of cardiolipin by transferring a phosphatidyl group from a second CDP-diacylglycerol to PG. It requires a divalent metal cation cofactor.

Reactions among these elements:
1. Dihydroxyacetone phosphate + NADH => Glycerol 3-phosphate + NAD; catalysed by Glycerol-3-phosphate dehydrogenase [NAD(+)], cytoplasmic (Gpd1)

Proteins:
Glycerol-3-phosphate dehydrogenase [NAD(+)], cytoplasmic (Gpd1, P13707); Glycerol-3-phosphate dehydrogenase [NAD(+)], cytoplasmic (Gpd1, Q5DTS5); 1-Acyl-sn-glycerol-3-phosphate acyltransferase epsilon (Agpat5, Q9D1E8); 1-acyl-sn-glycerol-3-phosphate acyltransferase epsilon (Agpat5, Q8CGN6); Phosphatidate cytidylyltransferase 2 (Cds2, Q99L43); Phosphatidate cytidylyltransferase 2 (Cds2, Q6NSU1); CDP-diacylglycerol--glycerol-3-phosphate 3-phosphatidyltransferase, mitochondrial (Pgs1, Q8BHF7); CDP-diacylglycerol--glycerol-3-phosphate 3-phosphatidyltransferase, mitochondrial (Pgs1, Q8R4R7); Phosphatidylglycerophosphatase and protein-tyrosine phosphatase 1 (Ptpmt1, Q66GT5); Phosphatidylglycerophosphatase and protein-tyrosine phosphatase 1 (Ptpmt1, Q9D622); Glycerol-3-phosphate acyltransferase; Cardiolipin synthase

Genes in the diagram:
Gpam, Crls1

Metabolites:
Coenzyme A; Cytidine monophosphate; Cytidine triphosphate; Dihydroxyacetone phosphate; Glycerol 3-phosphate; Heptadecanoyl-CoA; Hydrogen Ion; Isohexadecanoyl-CoA; NAD; NADH; PG(16:0/16:0); Phosphate; Pyrophosphate; Water